SRR9222417.asm1 (Gibbons-Lab/2021_microbiome_course_data): TCA cycle
Organism: an organism or community that the file does not name
3 reactions and 3 genes.
The model file names no subsystems; reactions are grouped by the subsystem or pathway that their identifiers have in BiGG, VMH, KEGG or MetaCyc, so a group may be only a fragment of its pathway.

reaction | equation | compartment | EC | gene rule | PMID
FRD5 | Fumarate + Menaquinol 6 => Menaquinone 6 + Succinate | cytosol | 1.3.99.1 | - | -
PC: Pyruvate carboxylase | ATP + Bicarbonate + Pyruvate => ADP + H+ + Oxaloacetate + Phosphate | cytosol | 6.4.1.1 | k141_91_221 or k141_91_222 | -
PDHcr: Pyruvate dehydrogenase (dihydrolipoamide dehydrogenase) reversible | Dihydrolipoamide + Nicotinamide adenine dinucleotide => H+ + Lipoamide + Nicotinamide adenine dinucleotide - reduced | cytosol | 1.8.1.4 | k141_0_215 | -